A KEGG organism pathway
Organism: Geobacillus sp. LC300 (Prokaryotes > Bacteria > Bacilli > Geobacillus)
Projected from a reference pathway through KEGG orthologs, so not all of it need apply to this organism.
Only part of this genome's gene assignments is listed here.

Reaction sequence 1
Step 1: alpha-D-Glucose => alpha-D-Glucose 6-phosphate. ATP + alpha-D-Glucose <=> ADP + alpha-D-Glucose 6-phosphate (R01786, EC 2.7.1.2). Catalysed by glucokinase: IB49_04020.
Step 2: alpha-D-Glucose 6-phosphate <=> D-Fructose 6-phosphate (R13199, EC 5.3.1.9). Catalysed by glucose-6-phosphate isomerase: IB49_02190, IB49_06610.
Step 3: D-Fructose 6-phosphate => D-Fructose 1,6-bisphosphate. ATP + D-Fructose 6-phosphate <=> ADP + D-Fructose 1,6-bisphosphate (R00756, EC 2.7.1.11). Catalysed by 6-phosphofructokinase 1: IB49_05585.
Step 4: D-Fructose 1,6-bisphosphate <=> Glycerone phosphate + D-Glyceraldehyde 3-phosphate (R01068, EC 4.1.2.13). Catalysed by fructose-bisphosphate aldolase, class II: IB49_09485.
Step 5: Glycerone phosphate <=> D-Glyceraldehyde 3-phosphate. D-Glyceraldehyde 3-phosphate <=> Glycerone phosphate (R01015, EC 5.3.1.1). Catalysed by triosephosphate isomerase (TIM): tpiA (IB49_07360).
Step 6: D-Glyceraldehyde 3-phosphate <=> 3-Phospho-D-glyceroyl phosphate. D-Glyceraldehyde 3-phosphate + Orthophosphate + NAD+ <=> 3-Phospho-D-glyceroyl phosphate + NADH + H+ (R01061, EC 1.2.1.12, 1.2.1.59). Catalysed by glyceraldehyde 3-phosphate dehydrogenase (phosphorylating): IB49_07370; glyceraldehyde-3-phosphate dehydrogenase (NAD(P)+) (phosphorylating): IB49_05520. Alternatively: D-Glyceraldehyde 3-phosphate + Orthophosphate + NADP+ <=> 3-Phospho-D-glyceroyl phosphate + NADPH + H+ (R01063, EC 1.2.1.59). Catalysed by glyceraldehyde-3-phosphate dehydrogenase (NAD(P)+) (phosphorylating): IB49_05520.
Step 7: 3-Phospho-D-glyceroyl phosphate <=> 3-Phospho-D-glycerate. ATP + 3-Phospho-D-glycerate <=> ADP + 3-Phospho-D-glyceroyl phosphate (R01512, EC 2.7.2.3). Catalysed by phosphoglycerate kinase: pgk (IB49_07365).
Step 8: 3-Phospho-D-glycerate <=> 2-Phospho-D-glycerate. 2-Phospho-D-glycerate <=> 3-Phospho-D-glycerate (R01518, EC 5.4.2.12). Catalysed by 2,3-bisphosphoglycerate-independent phosphoglycerate mutase: IB49_07355.
Step 9: 2-Phospho-D-glycerate <=> Phosphoenolpyruvate. 2-Phospho-D-glycerate <=> Phosphoenolpyruvate + H2O (R00658, EC 4.2.1.11). Catalysed by enolase 1/2/3: eno (IB49_07350).
Step 10: Phosphoenolpyruvate => Pyruvate. ATP + Pyruvate <=> ADP + Phosphoenolpyruvate (R00200, EC 2.7.1.40). Catalysed by pyruvate kinase: IB49_05580.

Reaction sequence 2
Step 1: 2-Oxoglutarate + Enzyme N6-(lipoyl)lysine => [Dihydrolipoyllysine-residue succinyltransferase] S-succinyldihydrolipoyllysine. 2-Oxoglutarate + Thiamin diphosphate <=> 3-Carboxy-1-hydroxypropyl-ThPP + CO2 (R00621, EC 1.2.4.2). Catalysed by 2-oxoglutarate dehydrogenase E1 component: IB49_15390. Then: 3-Carboxy-1-hydroxypropyl-ThPP + Enzyme N6-(lipoyl)lysine <=> [Dihydrolipoyllysine-residue succinyltransferase] S-succinyldihydrolipoyllysine + Thiamin diphosphate (R03316, EC 1.2.4.2). Catalysed by 2-oxoglutarate dehydrogenase E1 component: IB49_15390. Alternatively: 2-Oxoglutarate + Enzyme N6-(lipoyl)lysine <=> [Dihydrolipoyllysine-residue succinyltransferase] S-succinyldihydrolipoyllysine + CO2 (R01700, EC 1.2.4.2). Catalysed by 2-oxoglutarate dehydrogenase E1 component: IB49_15390.
Step 2: [Dihydrolipoyllysine-residue succinyltransferase] S-succinyldihydrolipoyllysine => Succinyl-CoA + Enzyme N6-(dihydrolipoyl)lysine. Succinyl-CoA + Enzyme N6-(dihydrolipoyl)lysine <=> CoA + [Dihydrolipoyllysine-residue succinyltransferase] S-succinyldihydrolipoyllysine (R02570, EC 2.3.1.61). Catalysed by 2-oxoglutarate dehydrogenase E2 component (dihydrolipoamide succinyltransferase): IB49_15395.
Step 3: Enzyme N6-(dihydrolipoyl)lysine => Enzyme N6-(lipoyl)lysine. Enzyme N6-(dihydrolipoyl)lysine + NAD+ <=> Enzyme N6-(lipoyl)lysine + NADH + H+ (R07618, EC 1.8.1.4). Catalysed by dihydrolipoyl dehydrogenase: IB49_03685, IB49_15580.
- Alternative to steps 1-2: 2-Oxoglutarate <=> Succinyl-CoA. 2 Reduced ferredoxin + Succinyl-CoA + CO2 + 2 H+ <=> 2 Oxidized ferredoxin + 2-Oxoglutarate + CoA (R01197, EC 1.2.7.11, 1.2.7.3). Catalysed by 2-oxoglutarate/2-oxoacid ferredoxin oxidoreductase subunit alpha: IB49_16750; 2-oxoglutarate/2-oxoacid ferredoxin oxidoreductase subunit beta: IB49_16755.
Step 4: Succinyl-CoA <=> Succinate. ATP + Succinate + CoA <=> ADP + Orthophosphate + Succinyl-CoA (R00405, EC 6.2.1.5). Catalysed by succinyl-CoA synthetase alpha subunit: IB49_16275; succinyl-CoA synthetase beta subunit: sucC (IB49_16270).
Step 5: Succinate <=> Fumarate. Quinone + Succinate <=> Hydroquinone + Fumarate (R02164, EC 1.3.5.1). Catalysed by succinate dehydrogenase flavoprotein subunit: sdhA (IB49_05235); succinate dehydrogenase iron-sulfur subunit: sdhB (IB49_05230).
Step 6: Fumarate <=> (S)-Malate. (S)-Malate <=> Fumarate + H2O (R01082, EC 4.2.1.2). Catalysed by fumarate hydratase, class I: IB49_12670; fumarate hydratase, class II: IB49_11610.
Step 7: (S)-Malate => Oxaloacetate. (S)-Malate + NAD+ <=> Oxaloacetate + NADH + H+ (R00342, EC 1.1.1.37). Catalysed by malate dehydrogenase: IB49_05555. Alternatively: (S)-Malate + Quinone <=> Oxaloacetate + Hydroquinone (R00361, EC 1.1.5.4). Catalysed by malate dehydrogenase (quinone): IB49_17385.

Reaction sequence 3
Step 1: D-Fructose 6-phosphate + D-Glyceraldehyde 3-phosphate <=> D-Erythrose 4-phosphate + D-Xylulose 5-phosphate (R01067, EC 2.2.1.1). Catalysed by transketolase: IB49_16905.
Step 2: D-Erythrose 4-phosphate + D-Fructose 6-phosphate <=> Sedoheptulose 7-phosphate + D-Glyceraldehyde 3-phosphate. Sedoheptulose 7-phosphate + D-Glyceraldehyde 3-phosphate <=> D-Erythrose 4-phosphate + D-Fructose 6-phosphate (R08575, EC 2.2.1.2). Catalysed by transaldolase: IB49_09480.
Step 3: Sedoheptulose 7-phosphate + D-Glyceraldehyde 3-phosphate <=> D-Ribose 5-phosphate + D-Xylulose 5-phosphate (R01641, EC 2.2.1.1). Catalysed by transketolase: IB49_16905.
Step 4: D-Xylulose 5-phosphate <=> D-Ribulose 5-phosphate. D-Ribulose 5-phosphate <=> D-Xylulose 5-phosphate (R01529, EC 5.1.3.1). Catalysed by ribulose-phosphate 3-epimerase: IB49_16120.
Step 5: D-Ribulose 5-phosphate <=> D-Ribose 5-phosphate. D-Ribose 5-phosphate <=> D-Ribulose 5-phosphate (R01056, EC 5.3.1.6). Catalysed by ribose 5-phosphate isomerase B: IB49_09400.

Reaction sequence 4
Step 1: D-Ribulose 5-phosphate + Formaldehyde <=> D-arabino-Hex-3-ulose 6-phosphate (R05338, EC 4.1.2.43). Catalysed by 3-hexulose-6-phosphate synthase: IB49_02240.
Step 2: D-arabino-Hex-3-ulose 6-phosphate <=> D-Fructose 6-phosphate (R05339, EC 5.3.1.27). Catalysed by 6-phospho-3-hexuloisomerase: IB49_01650, IB49_02235.
Step 3: D-Fructose 6-phosphate => D-Fructose 1,6-bisphosphate. Reaction R00756 (IB49_05585), as in step 3 of reaction sequence 1.
Step 4: D-Fructose 1,6-bisphosphate <=> D-Glyceraldehyde 3-phosphate. Reaction R01068 (IB49_09485), as in step 4 of reaction sequence 1.

Reaction sequence 5
Step 1: Acetyl-CoA + Oxaloacetate <=> Citrate. Citrate + CoA <=> Acetyl-CoA + H2O + Oxaloacetate (R00351, EC 2.3.3.1). Catalysed by citrate synthase: IB49_05565.
Step 2: Citrate => cis-Aconitate. Citrate <=> cis-Aconitate + H2O (R01325, EC 4.2.1.3). Catalysed by aconitate hydratase: IB49_16985.
Step 3: cis-Aconitate => Isocitrate. Isocitrate <=> cis-Aconitate + H2O (R01900, EC 4.2.1.3). Catalysed by aconitate hydratase: IB49_16985.
Step 4: Isocitrate => Glyoxylate. Isocitrate <=> Succinate + Glyoxylate (R00479, EC 4.1.3.1). Catalysed by isocitrate/methylisocitrate lyase: IB49_13645.
Step 5: Acetyl-CoA + Glyoxylate <=> (S)-Malate. (S)-Malate + CoA <=> Acetyl-CoA + H2O + Glyoxylate (R00472, EC 2.3.3.9). Catalysed by malate synthase: IB49_18020.
Step 6: (S)-Malate <=> Oxaloacetate. Reaction R00342 (IB49_05555), as in step 7 of reaction sequence 2.

Reaction sequence 6
Step 1: Glycine + Lipoylprotein <=> [Protein]-S8-aminomethyldihydrolipoyllysine + CO2 (R03425, EC 1.4.4.2). Catalysed by glycine cleavage system P protein (glycine dehydrogenase) subunit 1: IB49_03925; glycine cleavage system P protein (glycine dehydrogenase) subunit 2: IB49_03920.
Step 2: [Protein]-S8-aminomethyldihydrolipoyllysine + Tetrahydrofolate <=> Dihydrolipoylprotein + 5,10-Methylenetetrahydrofolate + Ammonia (R04125, EC 2.1.2.10). Catalysed by glycine cleavage system T protein (aminomethyltransferase): IB49_03930.
Step 3: Dihydrolipoylprotein => Lipoylprotein. Dihydrolipoylprotein + NAD+ <=> Lipoylprotein + NADH + H+ (R03815, EC 1.8.1.4). Catalysed by dihydrolipoyl dehydrogenase: IB49_03685, IB49_15580.
Step 4: From the substrate of step 2: Glycine + Tetrahydrofolate => Ammonia + 5,10-Methylenetetrahydrofolate. Glycine + Tetrahydrofolate + NAD+ <=> 5,10-Methylenetetrahydrofolate + Ammonia + CO2 + NADH + H+ (R01221, EC 1.4.1.27). Catalysed by glycine cleavage system P protein (glycine dehydrogenase) subunit 1: IB49_03925; glycine cleavage system P protein (glycine dehydrogenase) subunit 2: IB49_03920; dihydrolipoyl dehydrogenase: IB49_03685, IB49_15580; glycine cleavage system T protein (aminomethyltransferase): IB49_03930.

Reaction sequence 7
Step 1: L-Serine => O-Acetyl-L-serine. L-Serine + Acetyl-CoA <=> O-Acetyl-L-serine + CoA (R00586, EC 2.3.1.30). Catalysed by serine O-acetyltransferase: IB49_09125, IB49_10705.
Step 2: O-Acetyl-L-serine + Hydrogen sulfide => L-Cysteine. O-Acetyl-L-serine + Hydrogen sulfide <=> L-Cysteine + Acetate (R00897, EC 2.5.1.47). Catalysed by cysteine synthase: IB49_10545, IB49_17970.

Reaction sequence 8
Step 1: Acetyl-CoA <=> Acetyl phosphate. Acetyl-CoA + Orthophosphate <=> CoA + Acetyl phosphate (R00230, EC 2.3.1.8). Catalysed by phosphate acetyltransferase: eutD (IB49_09645); putative phosphotransacetylase: IB49_15075.
Step 2: Acetyl phosphate <=> Acetate. ATP + Acetate <=> ADP + Acetyl phosphate (R00315, EC 2.7.2.1). Catalysed by acetate kinase: IB49_05785.

Reaction sequence 9 (genes listed for only part of it)
Step 1: CO2 + D-Ribulose 1,5-bisphosphate => 3-Phospho-D-glycerate. Reaction R00024.
Step 2: 3-Phospho-D-glycerate <=> 3-Phospho-D-glyceroyl phosphate. Reaction R01512 (pgk), as in step 7 of reaction sequence 1.
Step 3: 3-Phospho-D-glyceroyl phosphate <=> D-Glyceraldehyde 3-phosphate. Reaction R01061 (IB49_07370, IB49_05520), as in step 6 of reaction sequence 1. Alternatively: Reaction R01063 (IB49_05520), as in step 6 of reaction sequence 1.
Step 4: D-Glyceraldehyde 3-phosphate <=> Glycerone phosphate. Reaction R01015 (tpiA), as in step 5 of reaction sequence 1.
Step 5: D-Glyceraldehyde 3-phosphate + Glycerone phosphate <=> D-Fructose 1,6-bisphosphate. Reaction R01068 (IB49_09485), as in step 4 of reaction sequence 1.
Step 6: D-Fructose 1,6-bisphosphate => D-Fructose 6-phosphate. D-Fructose 1,6-bisphosphate + H2O <=> D-Fructose 6-phosphate + Orthophosphate (R00762, EC 3.1.3.11). Catalysed by fructose-1,6-bisphosphatase II: glpX (IB49_09470).
Step 7: D-Fructose 6-phosphate + D-Glyceraldehyde 3-phosphate <=> D-Erythrose 4-phosphate + D-Xylulose 5-phosphate. Reaction R01067 (IB49_16905), as in step 1 of reaction sequence 3.
Step 8: D-Erythrose 4-phosphate + Glycerone phosphate => Sedoheptulose 1,7-bisphosphate. Sedoheptulose 1,7-bisphosphate <=> Glycerone phosphate + D-Erythrose 4-phosphate (R01829, EC 4.1.2.13). Catalysed by fructose-bisphosphate aldolase, class II: IB49_09485.
Step 9: From the product of step 7: D-Erythrose 4-phosphate + D-Fructose 6-phosphate <=> Sedoheptulose 7-phosphate + D-Glyceraldehyde 3-phosphate. Reaction R08575 (IB49_09480), as in step 2 of reaction sequence 3.
Step 10: From the product of step 8: Sedoheptulose 1,7-bisphosphate => Sedoheptulose 7-phosphate. Reaction R01845.
Step 11: Sedoheptulose 7-phosphate + D-Glyceraldehyde 3-phosphate <=> D-Ribose 5-phosphate + D-Xylulose 5-phosphate. Reaction R01641 (IB49_16905), as in step 3 of reaction sequence 3.
Step 12: D-Ribose 5-phosphate <=> D-Ribulose 5-phosphate. Reaction R01056 (IB49_09400), as in step 5 of reaction sequence 3.
Step 13: From the product of step 11: D-Xylulose 5-phosphate <=> D-Ribulose 5-phosphate. Reaction R01529 (IB49_16120), as in step 4 of reaction sequence 3.
Step 14: D-Ribulose 5-phosphate => D-Ribulose 1,5-bisphosphate. Reaction R01523.

Reaction sequence 10 (genes listed for only part of it)
Step 1: beta-D-Glucose 6-phosphate => D-Glucono-1,5-lactone 6-phosphate. beta-D-Glucose 6-phosphate + NADP+ <=> D-Glucono-1,5-lactone 6-phosphate + NADPH + H+ (R02736, EC 1.1.1.363, 1.1.1.49). Catalysed by glucose-6-phosphate 1-dehydrogenase: IB49_02200, IB49_03475. Alternatively: beta-D-Glucose 6-phosphate + NAD+ <=> D-Glucono-1,5-lactone 6-phosphate + NADH + H+ (R10907, EC 1.1.1.363). Catalysed by glucose-6-phosphate 1-dehydrogenase: IB49_02200, IB49_03475.
Step 2: D-Glucono-1,5-lactone 6-phosphate => 6-Phospho-D-gluconate. Reaction R02035.
Step 3: 6-Phospho-D-gluconate => D-Ribulose 5-phosphate. 6-Phospho-D-gluconate + NADP+ <=> D-Ribulose 5-phosphate + CO2 + NADPH + H+ (R01528, EC 1.1.1.44). Catalysed by 6-phosphogluconate dehydrogenase: IB49_02195, IB49_03505. Alternatively: 6-Phospho-D-gluconate + NAD+ <=> D-Ribulose 5-phosphate + CO2 + NADH + H+ (R10221, EC 1.1.1.343). Catalysed by 6-phosphogluconate dehydrogenase: IB49_02195, IB49_03505.
Step 4: D-Ribulose 5-phosphate <=> D-Xylulose 5-phosphate. Reaction R01529 (IB49_16120), as in step 4 of reaction sequence 3.
Step 5: From the product of step 3: D-Ribulose 5-phosphate <=> D-Ribose 5-phosphate. Reaction R01056 (IB49_09400), as in step 5 of reaction sequence 3.
Step 6: D-Ribose 5-phosphate + D-Xylulose 5-phosphate <=> Sedoheptulose 7-phosphate + D-Glyceraldehyde 3-phosphate. Reaction R01641 (IB49_16905), as in step 3 of reaction sequence 3.
Step 7: Sedoheptulose 7-phosphate + D-Glyceraldehyde 3-phosphate <=> D-Erythrose 4-phosphate + D-Fructose 6-phosphate. Reaction R08575 (IB49_09480), as in step 2 of reaction sequence 3.
Step 8: D-Erythrose 4-phosphate + D-Xylulose 5-phosphate <=> D-Fructose 6-phosphate + D-Glyceraldehyde 3-phosphate. Reaction R01067 (IB49_16905), as in step 1 of reaction sequence 3.
Step 9: D-Fructose 6-phosphate <=> alpha-D-Glucose 6-phosphate. Reaction R13199 (IB49_02190, IB49_06610), as in step 2 of reaction sequence 1.
Step 10: alpha-D-Glucose 6-phosphate <=> beta-D-Glucose 6-phosphate (R02739, EC 5.3.1.9). Catalysed by glucose-6-phosphate isomerase: IB49_02190, IB49_06610.

Reaction sequence 11 (genes listed for only part of it)
Step 1: D-Gluconic acid => 2-Dehydro-3-deoxy-D-gluconate. Reaction R01538.
Step 2: 2-Dehydro-3-deoxy-D-gluconate => 2-Dehydro-3-deoxy-6-phospho-D-gluconate. ATP + 2-Dehydro-3-deoxy-D-gluconate <=> ADP + 2-Dehydro-3-deoxy-6-phospho-D-gluconate (R01541, EC 2.7.1.45). Catalysed by 2-dehydro-3-deoxygluconokinase: IB49_01640.
Step 3: 2-Dehydro-3-deoxy-6-phospho-D-gluconate <=> D-Glyceraldehyde 3-phosphate + Pyruvate (R05605, EC 4.1.2.14). Catalysed by 2-dehydro-3-deoxyphosphogluconate aldolase / (4S)-4-hydroxy-2-oxoglutarate aldolase: IB49_01635.
Step 4: D-Glyceraldehyde 3-phosphate <=> 3-Phospho-D-glyceroyl phosphate. Reaction R01061 (IB49_07370, IB49_05520), as in step 6 of reaction sequence 1. Alternatively: Reaction R01063 (IB49_05520), as in step 6 of reaction sequence 1.
Step 5: 3-Phospho-D-glyceroyl phosphate <=> 3-Phospho-D-glycerate. Reaction R01512 (pgk), as in step 7 of reaction sequence 1.

Reaction sequence 12
Step 1: Propanoyl-CoA => (S)-Methylmalonyl-CoA. ATP + Propanoyl-CoA + HCO3- <=> ADP + Orthophosphate + (S)-Methylmalonyl-CoA (R01859, EC 6.4.1.3). Catalysed by propionyl-CoA carboxylase beta subunit: IB49_03530.
Step 2: (S)-Methylmalonyl-CoA => (R)-Methylmalonyl-CoA. (R)-Methylmalonyl-CoA <=> (S)-Methylmalonyl-CoA (R02765, EC 5.1.99.1). Catalysed by methylmalonyl-CoA/ethylmalonyl-CoA epimerase: IB49_03535.
Step 3: (R)-Methylmalonyl-CoA <=> Succinyl-CoA (R00833, EC 5.4.99.2). Catalysed by methylmalonyl-CoA mutase: IB49_03630, IB49_03635.

Reaction sequence 13 (genes listed for only part of it)
Step 1: 3-Phospho-D-glycerate => 3-Phosphonooxypyruvate. 3-Phospho-D-glycerate + NAD+ <=> 3-Phosphonooxypyruvate + NADH + H+ (R01513, EC 1.1.1.95). Catalysed by D-3-phosphoglycerate dehydrogenase / 2-oxoglutarate reductase: IB49_03020.
Step 2: 3-Phosphonooxypyruvate => O-Phospho-L-serine. O-Phospho-L-serine + 2-Oxoglutarate <=> 3-Phosphonooxypyruvate + L-Glutamate (R04173, EC 2.6.1.52). Catalysed by phosphoserine aminotransferase: IB49_13520.
Step 3: O-Phospho-L-serine => L-Serine. Reaction R00582.

Further reactions
- Acetyl-CoA => Malonyl-CoA. ATP + Acetyl-CoA + HCO3- <=> ADP + Orthophosphate + Malonyl-CoA (R00742, EC 6.4.1.2). Catalysed by acetyl-CoA carboxylase, biotin carboxylase subunit: IB49_03790, IB49_18360; acetyl-CoA carboxylase carboxyl transferase subunit alpha: IB49_05590; acetyl-CoA carboxylase carboxyl transferase subunit beta: IB49_05595.
- Crotonoyl-CoA <=> (S)-3-Hydroxybutanoyl-CoA. (S)-3-Hydroxybutanoyl-CoA <=> Crotonoyl-CoA + H2O (R03026, EC 4.2.1.150). Catalysed by short-chain-enoyl-CoA hydratase: IB49_18375.
- Acetoacetyl-CoA <=> Acetyl-CoA. 2 Acetyl-CoA <=> CoA + Acetoacetyl-CoA (R00238, EC 2.3.1.9). Catalysed by acetyl-CoA C-acetyltransferase: IB49_00260, IB49_01860, IB49_09535.
- Acetyl-CoA <=> Pyruvate. 2 Reduced ferredoxin + Acetyl-CoA + CO2 + 2 H+ <=> 2 Oxidized ferredoxin + Pyruvate + CoA (R01196, EC 1.2.7.11). Catalysed by 2-oxoglutarate/2-oxoacid ferredoxin oxidoreductase subunit alpha: IB49_16750; 2-oxoglutarate/2-oxoacid ferredoxin oxidoreductase subunit beta: IB49_16755.
- (2S)-Ethylmalonyl-CoA <=> (2R)-Ethylmalonyl-CoA (R09979, EC 5.1.99.1). Catalysed by methylmalonyl-CoA/ethylmalonyl-CoA epimerase: IB49_03535.
- Pyruvate => Oxaloacetate. ATP + Pyruvate + HCO3- <=> ADP + Orthophosphate + Oxaloacetate (R00344, EC 6.4.1.1). Catalysed by pyruvate carboxylase: IB49_15675.
- Glycine => L-Serine. 5,10-Methylenetetrahydrofolate + Glycine + H2O <=> Tetrahydrofolate + L-Serine (R00945, EC 2.1.2.1). Catalysed by glycine hydroxymethyltransferase: IB49_09390.
- (S)-Malate <=> Pyruvate. (S)-Malate + NAD+ <=> Pyruvate + CO2 + NADH + H+ (R00214, EC 1.1.1.38). Catalysed by malate dehydrogenase (oxaloacetate-decarboxylating): IB49_17590, IB49_18025.
- 10-Formyltetrahydrofolate => 5,10-Methenyltetrahydrofolate. 5,10-Methenyltetrahydrofolate + H2O <=> 10-Formyltetrahydrofolate + H+ (R01655, EC 3.5.4.9). Catalysed by methylenetetrahydrofolate dehydrogenase (NADP+) / methenyltetrahydrofolate cyclohydrolase: IB49_03775.
- 5,10-Methenyltetrahydrofolate => 5,10-Methylenetetrahydrofolate. 5,10-Methylenetetrahydrofolate + NADP+ <=> 5,10-Methenyltetrahydrofolate + NADPH (R01220, EC 1.5.1.5). Catalysed by methylenetetrahydrofolate dehydrogenase (NADP+) / methenyltetrahydrofolate cyclohydrolase: IB49_03775.
- Propanoyl-CoA => Propenoyl-CoA. Electron-transferring flavoprotein + Propanoyl-CoA <=> Reduced electron-transferring flavoprotein + Propenoyl-CoA (R04432, EC 1.3.8.1). Catalysed by butyryl-CoA dehydrogenase: IB49_09520.
- 3-Oxopropanoate => Acetyl-CoA. 3-Oxopropanoate + CoA + NAD+ <=> Acetyl-CoA + CO2 + NADH + H+ (R00705, EC 1.2.1.18, 1.2.1.27). Catalysed by malonate-semialdehyde dehydrogenase (acetylating) / methylmalonate-semialdehyde dehydrogenase: IB49_01755.
- 3-Oxopropanoate => Acetyl-CoA. 3-Oxopropanoate + CoA + NADP+ <=> Acetyl-CoA + CO2 + NADPH + H+ (R00706, EC 1.2.1.18). Catalysed by malonate-semialdehyde dehydrogenase (acetylating) / methylmalonate-semialdehyde dehydrogenase: IB49_01755.
- Oxaloacetate => Phosphoenolpyruvate. ATP + Oxaloacetate <=> ADP + Phosphoenolpyruvate + CO2 (R00341, EC 4.1.1.49). Catalysed by phosphoenolpyruvate carboxykinase (ATP): IB49_06130.
- Citrate <=> Isocitrate (R01324, EC 4.2.1.3). Catalysed by aconitate hydratase: IB49_16985.
- D-Ribose 5-phosphate <=> 5-Phospho-alpha-D-ribose 1-diphosphate. ATP + D-Ribose 5-phosphate <=> AMP + 5-Phospho-alpha-D-ribose 1-diphosphate (R01049, EC 2.7.6.1). Catalysed by ribose-phosphate pyrophosphokinase: IB49_10425.
- Pyruvate => Acetyl-CoA. Pyruvate + CoA + NAD+ <=> Acetyl-CoA + CO2 + NADH + H+ (R00209, EC 1.2.1.104). Catalysed by pyruvate dehydrogenase E1 component subunit alpha: IB49_08605; pyruvate dehydrogenase E1 component subunit beta: IB49_08600, IB49_15570; dihydrolipoyl dehydrogenase: IB49_03685, IB49_15580; pyruvate dehydrogenase E2 component (dihydrolipoyllysine-residue acetyltransferase): IB49_08610, IB49_15575.
- Butanoyl-CoA => Crotonoyl-CoA. Butanoyl-CoA + FAD <=> FADH2 + Crotonoyl-CoA (R01175, EC 1.3.8.1). Catalysed by butyryl-CoA dehydrogenase: IB49_09520.
- (S)-3-Hydroxybutanoyl-CoA <=> Acetoacetyl-CoA. (S)-3-Hydroxybutanoyl-CoA + NADP+ <=> Acetoacetyl-CoA + NADPH + H+ (R01976, EC 1.1.1.157). Catalysed by 3-hydroxybutyryl-CoA dehydrogenase: IB49_09530.
- 2-Oxoglutarate => Succinyl-CoA. 2-Oxoglutarate + CoA + NAD+ <=> Succinyl-CoA + CO2 + NADH + H+ (R08549, EC 1.2.1.105). Catalysed by 2-oxoglutarate dehydrogenase E1 component: IB49_15390; dihydrolipoyl dehydrogenase: IB49_03685, IB49_15580; 2-oxoglutarate dehydrogenase E2 component (dihydrolipoamide succinyltransferase): IB49_15395.
- alpha-D-Glucose 6-phosphate <=> beta-D-Fructose 6-phosphate (R02740, EC 5.3.1.9). Catalysed by glucose-6-phosphate isomerase: IB49_02190, IB49_06610.
- L-Serine => Ammonia + Pyruvate. L-Serine <=> Pyruvate + Ammonia (R00220, EC 4.3.1.17, 4.3.1.19). Catalysed by L-serine dehydratase: IB49_16150; threonine dehydratase: IB49_00900.
- Formate => CO2. Formate + NAD+ <=> H+ + CO2 + NADH (R00519, EC 1.17.1.9). Catalysed by formate dehydrogenase major subunit: IB49_12905.
- Formamide => Formate + Ammonia. Formamide + H2O <=> Formate + Ammonia (R00524, EC 3.5.1.49). Catalysed by formamidase: IB49_17205.

Name of this pathway: Carbon metabolism - Geobacillus sp. LC300
KEGG pathway gel01200
Class: Pathway map

Carbon metabolism is the most basic aspect of life. This map presents an overall view of central carbon metabolism, where the number of carbons is shown for each compound denoted by a circle, excluding a cofactor (CoA, CoM, THF, or THMPT) that is replaced by an asterisk. The map contains carbon utilization pathways of glycolysis (map00010), pentose phosphate pathway (map00030), and citrate cycle (map00020), and six known carbon fixation pathways (map00710 and map00720) as well as some pathways of methane metabolism (map00680). The six carbon fixation pathways are: (1) reductive pentose phosphate cycle (Calvin cycle) in plants and cyanobacteria that perform oxygenic photosynthesis, (2) reductive citrate cycle in photosynthetic green sulfur bacteria and some chemolithoautotrophs, (3) 3-hydroxypropionate bi-cycle in photosynthetic green nonsulfur bacteria, two variants of 4-hydroxybutyrate pathways in Crenarchaeota called (4) hydroxypropionate-hydroxybutyrate cycle and (5) dicarboxylate-hydroxybutyrate cycle, and (6) reductive acetyl-CoA pathway in methanogenic bacteria.

Modules complete in this genome
- Cysteine biosynthesis, serine => cysteine (M00021)
- Formaldehyde assimilation, ribulose monophosphate pathway (M00345)
- Citrate cycle, second carbon oxidation, 2-oxoglutarate => oxaloacetate (M00011)
- Glyoxylate cycle (M00012)
- Glycolysis, core module involving three-carbon compounds (M00002)
- PRPP biosynthesis, ribose-5P => PRPP (M00005)
- Glycolysis (Embden-Meyerhof pathway), glucose => pyruvate (M00001)
- Pentose phosphate pathway, non-oxidative phase, fructose-6P => ribose-5P (M00007)
- Glycine cleavage system (M00621)
- Phosphate acetyltransferase-acetate kinase pathway, acetyl-CoA => acetate (M00579)
- Pyruvate oxidation, pyruvate => acetyl-CoA (M00307)
